AGORA2 Streptococcus pneumoniae GA17484: Propanoate metabolism
Organism: Streptococcus pneumoniae GA17484
3 reactions and 4 genes.

1. 2-Oxobutanoate formate lyase (OBTFL), EC 2.3.1.54
   2-Oxobutanoate + CoA -> Formate + Propanoyl-CoA  (cytosol)
   Genes: CN38_RS04290 or CN38_RS05125

2. Phosphate acetyltransferase (PTA2), EC 2.3.1.8
   phosphate + Propanoyl-CoA -> CoA + Propanoyl phosphate  (cytosol)
   Genes: CN38_RS10160

3. Propionate kinase (PPAKr), EC 2.7.2.1
   ADP + Propanoyl phosphate <-> ATP + Propionate  (cytosol)
   Genes: CN38_RS12265

Genes: CN38_RS04290, CN38_RS05125, CN38_RS12265, CN38_RS10160